One subsystem of Pseudomonas_aeruginosa_W60856_SEED_model (liaochen1988/Source_code_for_Pseudomonas_Metabolomics_Paper), a genome-scale metabolic model of Pseudomonas aeruginosa: 12 reactions and 12 genes.
The model file names no subsystems; reactions are grouped by the subsystem or pathway that their identifiers have in BiGG, VMH, KEGG or MetaCyc, so a group may be only a fragment of its pathway.

1. L-3-Aminobutyryl-CoA ammonia-lyase, EC 4.3.1.14
   L-3-Aminobutyryl-CoA ⇌ NH3 + H+ + Crotonyl-CoA  (cytosol_0)
   Genes: fig|287.6620.peg.2180

2. Butanoyl-CoA:(acceptor) 2,3-oxidoreductase, EC 1.3.1.44, 1.3.8.1
   NADH + H+ + Crotonyl-CoA → NAD + Butyryl-CoA  (cytosol_0)
   Genes: fig|287.6620.peg.3278 or fig|287.6620.peg.3518

3. 6-Amino-2-oxohexanoate cyclation
   2-Oxo-6-aminocaproate → H2O + H+ + delta1-Piperideine-2-carboxylate  (cytosol_0)
   Genes: unknown gene

4. L-Pipecolate:oxygen 1,6-oxidoreductase, EC 1.5.3.7
   O2 + L-Pipecolate → H2O2 + H+ + delta1-Piperideine-6-L-carboxylate  (cytosol_0)
   Genes: fig|287.6620.peg.4932

5. rxn06515, EC 2.1.1.43, 2.1.1.59, 2.1.1.60
   S-Adenosyl-L-methionine + Protein lysine ⇌ S-Adenosyl-homocysteine + H+ + Protein N6-methyl-L-lysine  (cytosol_0)
   Genes: fig|287.6620.peg.2429

6. S-Adenosyl-L-methionine:cytochrome-c-L-lysine N6-methyltransferase, EC 2.1.1.43, 2.1.1.59, 2.1.1.60
   S-Adenosyl-L-methionine + Protein N6,N6-dimethyl-L-lysine ⇌ S-Adenosyl-homocysteine + Protein N6,N6,N6-trimethyl-L-lysine  (cytosol_0)
   Genes: fig|287.6620.peg.2429

7. S-Adenosyl-L-methionine:cytochrome-c-L-lysine N6-methyltransferase, EC 2.1.1.43, 2.1.1.59, 2.1.1.60
   S-Adenosyl-L-methionine + Protein N6-methyl-L-lysine ⇌ S-Adenosyl-homocysteine + H+ + Protein N6,N6-dimethyl-L-lysine  (cytosol_0)
   Genes: fig|287.6620.peg.2429

8. 5-Aminopentanamide amidohydrolase, EC 3.5.1.30
   H2O + 5-Aminopentanamide → NH3 + 5-Aminopentanoate  (cytosol_0)
   Genes: fig|287.6620.peg.1949 or fig|287.6620.peg.1949

9. N2 D 1 carboxylethyl L lysine NADP oxidoreductase L lysine forming, EC 1.5.1.16
   H2O + NADP + Lysopine ⇌ NADPH + Pyruvate + L-Lysine + H+  (cytosol_0)
   Genes: fig|287.6620.peg.424

10. L lysine carboxy lyase cadaverine forming, EC 4.1.1.18
   L-Lysine + H+ → CO2 + Cadaverine  (cytosol_0)
   Genes: fig|287.6620.peg.4076

11. lysine racemase, EC 5.1.1.5, 5.1.1.9
   L-Lysine ⇌ D-Lysine  (cytosol_0)
   Genes: fig|287.6620.peg.6114 or fig|287.6620.peg.4165 or fig|287.6620.peg.2628

12. D-2,6-Diaminohexanoic acid 5,6-aminomutase, EC 5.4.3.4
   D-Lysine ⇌ 2,5-Diaminohexanoate  (cytosol_0)
   Genes: fig|287.6620.peg.5452

Genes: fig|287.6620.peg.4076, fig|287.6620.peg.2180, fig|287.6620.peg.4932, fig|287.6620.peg.3278, fig|287.6620.peg.3518, fig|287.6620.peg.2429, fig|287.6620.peg.1949, fig|287.6620.peg.5452, fig|287.6620.peg.6114, fig|287.6620.peg.4165, fig|287.6620.peg.2628, fig|287.6620.peg.424

Subsystem: Lysine degradation